Pathway: Selenocompound metabolism - Bacillus cereus AH820
KEGG pathway bcu00450
Organism: Bacillus cereus AH820 (Prokaryotes > Bacteria > Bacilli > Bacillus)
The steps and any description are KEGG's general ones. This genome's genes are matched to them by orthology.
Class: Metabolism > Metabolism of other amino acids

[Reactions]
  L-Selenocysteine => L-Alanine + Hydrogen selenide. L-Selenocysteine + Reduced acceptor <=> Hydrogen selenide + L-Alanine + Acceptor (R03599, EC 4.4.1.16). Catalysed by cysteine desulfurase / selenocysteine lyase: sufS (BCAH820_5086).
  L-Seryl-tRNA(Sec) + Selenophosphoric acid => L-Selenocysteinyl-tRNA(Sec). L-Seryl-tRNA(Sec) + Selenophosphoric acid <=> L-Selenocysteinyl-tRNA(Sec) + Orthophosphate (R08219, EC 2.9.1.1). Catalysed by L-seryl-tRNA(Ser) seleniumtransferase: BCAH820_4959.
  Selenate => Adenylyl selenate. ATP + Selenate <=> Diphosphate + Adenylyl selenate (R04929, EC 2.7.7.4). Catalysed by sulfate adenylyltransferase: sat (BCAH820_1513).
  L-Selenocysteine => L-Selenocystathionine. O-Phosphorylhomoserine + L-Selenocysteine <=> L-Selenocystathionine + Orthophosphate (R04944, EC 2.5.1.48). Catalysed by cystathionine gamma-synthase: metI (BCAH820_4276).
  L-Selenocystathionine => Selenohomocysteine. L-Selenocystathionine + H2O <=> Selenohomocysteine + Ammonia + Pyruvate (R04941, EC 4.4.1.13). Catalysed by cysteine-S-conjugate beta-lyase: BCAH820_4277; cysteine-S-conjugate beta-lyase: BCAH820_5017.
  Selenohomocysteine => L-Selenomethionine. Selenohomocysteine + 5-Methyltetrahydropteroyltri-L-glutamate <=> L-Selenomethionine + Tetrahydropteroyltri-L-glutamate (R09365, EC 2.1.1.13, 2.1.1.14). Catalysed by 5-methyltetrahydrofolate--homocysteine methyltransferase: metH (BCAH820_4274); 5-methyltetrahydropteroyltriglutamate--homocysteine methyltransferase: metE (BCAH820_4021); methionine synthase / methylenetetrahydrofolate reductase (NADH): BCAH820_4275.
  L-Selenomethionine => Methaneselenol. L-Selenomethionine + H2O <=> Methaneselenol + Ammonia + 2-Oxobutanoate (R04770, EC 4.4.1.11). Catalysed by methionine-gamma-lyase: megL (BCAH820_4772).
  L-Selenomethionine => Selenomethionyl-tRNA(Met). ATP + L-Selenomethionine + tRNA(Met) <=> AMP + Diphosphate + Selenomethionyl-tRNA(Met) (R04773, EC 6.1.1.10). Catalysed by methionyl-tRNA synthetase: metS (BCAH820_0043), BCAH820_5147.
  L-Selenocysteine => L-Selenocystathionine. O-Succinyl-L-homoserine + L-Selenocysteine <=> L-Selenocystathionine + Succinate (R04946, EC 2.5.1.48). Catalysed by cystathionine gamma-synthase: metI.
  Selenite => Hydrogen selenide. Hydrogen selenide + 3 NADP+ + 3 H2O <=> Selenite + 3 NADPH + 5 H+ (R03596, EC 1.8.1.9). Catalysed by thioredoxin reductase (NADPH): trxB (BCAH820_5243).
  Methylselenic acid => Methaneselenol. 2 NADPH + 2 H+ + Methylselenic acid <=> 2 NADP+ + 2 H2O + Methaneselenol (R09372, EC 1.8.1.9). Catalysed by thioredoxin reductase (NADPH): trxB.
